One carbon pool by folate in Alcanivorax borkumensis SK2
Subsystem of KBase model GCF_000009365.1, a genome-scale metabolic model of Alcanivorax borkumensis SK2. It holds 7 reactions and 5 genes.
The model file names no subsystems; reactions are grouped by the subsystem or pathway that their identifiers have in BiGG, VMH, KEGG or MetaCyc, so a group may be only a fragment of its pathway.

1. 5-methyltetrahydrofolate:NADP+ oxidoreductase (rxn00910_c0), EC 1.5.1.20
   NADP + 5-Methyltetrahydrofolate <=> NADPH + H+ + 5-10-Methylenetetrahydrofolate  (cytosol)
   Genes: ABO_RS13380

2. 5,10-methylenetetrahydrofolate:NADP+ oxidoreductase (rxn00907_c0), EC 1.5.1.5
   NADP + 5-10-Methylenetetrahydrofolate <=> NADPH + 5-10-Methenyltetrahydrofolate  (cytosol)
   Genes: ABO_RS06235

3. 5,10-Methenyltetrahydrofolate 5-hydrolase(decyclizing) (rxn01211_c0), EC 3.5.4.9
   H2O + 5-10-Methenyltetrahydrofolate <=> H+ + 10-Formyltetrahydrofolate  (cytosol)
   Genes: ABO_RS06235

4. 5-methyltetrahydrofolate:NAD+ oxidoreductase (rxn04954_c0), EC 1.5.1.20
   NAD + 5-Methyltetrahydrofolate <=> NADH + H+ + 5-10-Methylenetetrahydrofolate  (cytosol)
   Genes: ABO_RS13380

5. 5-Formyltetrahydrofolate cyclo-ligase (ADP-forming) (rxn01653_c0), EC 6.3.3.2
   ATP + 5-Formyltetrahydrofolate => ADP + Phosphate + 5-10-Methenyltetrahydrofolate  (cytosol)
   Genes: ABO_RS13305

6. 5,6,7,8-Tetrahydrofolate:NADP+ oxidoreductase (rxn00686_c0), EC 1.5.1.3
   NADP + Tetrahydrofolate <=> NADPH + H+ + Dihydrofolate  (cytosol)
   Genes: ABO_RS10555 or ABO_RS12010

7. Dihydrofolate:NADP+ oxidoreductase (rxn01602_c0), EC 1.5.1.3
   NADP + Dihydrofolate <=> NADPH + H+ + Folate  (cytosol)
   Genes: ABO_RS10555 or ABO_RS12010